SRR22360819_bin.20 (ParkinsonLab/Chicken_microbiome): PWY-8184
Organism: an organism or community that the file does not name
3 reactions and 2 genes.

1. L-Leucine:2-oxoglutarate aminotransferase (rxn00806_c0), EC 2.6.1.42
   2-Oxoglutarate + L-Leucine <-> L-Glutamate + 4MOP  (cytosol)
   Genes: k141_123781_1083_2066 or k141_26570_2346_1345

2. L-Valine:2-oxoglutarate aminotransferase (rxn00903_c0), EC 2.6.1.42
   2-Oxoglutarate + L-Valine <-> L-Glutamate + 3-Methyl-2-oxobutanoate  (cytosol)
   Genes: k141_123781_1083_2066 or k141_26570_2346_1345

3. L-Isoleucine:2-oxoglutarate aminotransferase (rxn01575_c0), EC 2.6.1.42
   2-Oxoglutarate + L-Isoleucine <-> L-Glutamate + 3MOP  (cytosol)
   Genes: k141_123781_1083_2066 or k141_26570_2346_1345